A KEGG organism pathway
Organism: Paenibacillus sp. FSL R7-0331 (Prokaryotes > Bacteria > Bacilli > Paenibacillus)
Genes are placed on KEGG's reference pathway by orthology. The organism may not use every step.

Genes:
R70331_03155: molecular chaperone Hsp90 [K04079]
R70331_18055: chaperone protein HtpG [K04079]
R70331_00680: tRNA-Met [K14230]
R70331_03730: tRNA-Met [K14230]
R70331_23255: tRNA-Met [K14230]
R70331_23260: tRNA-Met [K14230]
R70331_24515: tRNA-Met [K14230]
R70331_27385: tRNA-Met [K14230]
dnaK (R70331_23910): molecular chaperone DnaK [K04043]
groEL (R70331_04945): molecular chaperone GroEL [K04077; EC 5.6.1.7]

Name of this pathway: Integrated stress response (ISR) signaling pathway - Paenibacillus sp. FSL R7-0331
KEGG pathway paee04156
Class: Cellular Processes > Cell growth and death
